Biosynthesis of various plant secondary metabolites - Hydrogenophaga sp. ANAO-22
KEGG pathway hyda00999
Organism: Hydrogenophaga sp. ANAO-22 (Prokaryotes > Bacteria > Betaproteobacteria > Hydrogenophaga)
Derived from the reference map by orthology, which does not show that the pathway is active here.
Class: Metabolism > Biosynthesis of other secondary metabolites

Reactions:
L-Methionine => S-Adenosyl-L-methionine. Orthophosphate + Diphosphate + S-Adenosyl-L-methionine <=> ATP + L-Methionine + H2O (R00177, EC 2.5.1.6). Catalysed by S-adenosylmethionine synthetase: metK (ABSY19_08915).
3-Dehydroshikimate => 3,5-Dehydroshikimate. 3-Dehydroshikimate + NADP+ <=> 3,5-Dehydroshikimate + NADPH + H+ (R12885, EC 1.1.1.25). Catalysed by shikimate dehydrogenase: aroE (ABSY19_03205).
